One subsystem of Lactobacillus jensenii 27-2-CHN (Tjmoutinho/Lactobacillus), a genome-scale metabolic model of Lactobacillus jensenii: 7 reactions and 10 genes.
The model file names no subsystems; reactions are grouped by the subsystem or pathway that their identifiers have in BiGG, VMH, KEGG or MetaCyc, so a group may be only a fragment of its pathway.

1. ATP:(R)-glycerate 3-phosphotransferase, EC 2.7.1.31
   ATP + Glycerate <=> ADP + H+ + 3-Phosphoglycerate  (cytosol)
   Genes: 575606_._3_._peg_._67

2. 5,10-Methylenetetrahydrofolate:glycine hydroxymethyltransferase, EC 2.1.2.1
   H2O + Glycine + 5-10-Methylenetetrahydrofolate <=> L-Serine + Tetrahydrofolate  (cytosol)
   Genes: 575606_._3_._peg_._1351

3. L-serine ammonia-lyase, EC 4.2.1.13, 4.3.1.17, 4.3.1.19
   L-Serine => NH3 + Pyruvate  (cytosol)
   Genes: 575606_._3_._peg_._1021 and 575606_._3_._peg_._1022

4. L-Arginine:glycine amidinotransferase, EC 2.1.4.1
   Glycine + L-Arginine <=> Ornithine + Glycocyamine  (cytosol)
   Genes: 575606_._3_._peg_._765

5. rxn12191, EC 1.1.1.-, 1.1.1.1
   NADP + Choline <=> NADPH + H+ + Betaine aldehyde  (cytosol)
   Genes: 575606_._3_._peg_._19 or 575606_._3_._peg_._20 or 575606_._3_._peg_._21 or 575606_._3_._peg_._755

6. choline dehydrogenase, EC 1.1.1.1
   NAD + Choline <=> NADH + H+ + Betaine aldehyde  (cytosol)
   Genes: 575606_._3_._peg_._19 or 575606_._3_._peg_._20 or 575606_._3_._peg_._21 or 575606_._3_._peg_._755

7. L-cystathionine cysteine-lyase (deaminating; 2-oxobutanoate-forming), EC 4.4.1.1
   H2O + Cystathionine => NH3 + L-Cysteine + 2-Oxobutyrate  (cytosol)
   Genes: 575606_._3_._peg_._979

Genes: 575606_._3_._peg_._1021, 575606_._3_._peg_._1022, 575606_._3_._peg_._67, 575606_._3_._peg_._1351, 575606_._3_._peg_._765, 575606_._3_._peg_._19, 575606_._3_._peg_._20, 575606_._3_._peg_._21, 575606_._3_._peg_._755, 575606_._3_._peg_._979

Subsystem: Glycine, serine and threonine metabolism